Urea cycle and metabolism of amino groups in Rhodopseudomonas palustris CGA009
Subsystem of Rhodopseudomonas_palustris_CGA009 (jacksoncomes/CGA009_PHA_Modeling), a genome-scale metabolic model of Rhodopseudomonas palustris CGA009. It holds 20 reactions and 30 genes.

1. N2-Acetyl-L-ornithine amidohydrolase (R00669), EC 3.5.1.16
   N-Acetylornithine + H2O ⇌ Acetate + L-Ornithine  (cytosol)
   Genes: (RPA2325) or (RPA3033)

2. Carbamoyl-phosphateL-ornithine carbamoyltransferase (R01398), EC 2.1.3.3
   Carbamoylphosphate + L-Ornithine → L-Citrulline + H + Orthophosphate  (cytosol)
   Genes: RPA4772

3. L-CitrullineL-aspartate ligase (AMP-forming) (R01954), EC 6.3.4.5
   L-Aspartate + ATP + L-Citrulline ⇌ AMP + N-(L-Arginino)succinate + H + Diphosphate  (cytosol)
   Genes: RPA0392

4. N-(L-Argininosuccinate) arginie-lyase (R01086), EC 4.3.2.1
   N-(L-Arginino)succinate ⇌ L-Arginine + Fumarate  (cytosol)
   Genes: RPA4743

5. L-Arginine amidinohydrolase (R00551), EC 3.5.3.1
   L-Arginine + H2O ⇌ L-Ornithine + Urea  (cytosol)
   Genes: RPA4729

6. N2-Acetyl-L-ornithineL-glutamate N-acetyltransferase (R02282), EC 2.3.1.35
   N-Acetylornithine + L-Glutamate ⇌ N-Acetyl-L-glutamate + L-Ornithine  (cytosol)
   Genes: RPA0592

7. L-Ornithine carboxy-lyase (R00670), EC 4.1.1.17
   H + L-Ornithine → CO2 + Putrescine  (cytosol)
   Genes: (RPA0870) or (RPA2051)

8. ATPN-acetyl-L-glutamate 5-phosphotransferase (R02649), EC 2.7.2.8
   N-Acetyl-L-glutamate + ATP → N-Acetyl-L-glutamate5-phosphate + ADP  (cytosol)
   Genes: RPA0629

9. N-Acetyl-L-glutamate-5-semialdehydeNADP+ 5-oxidoreductase (R03443), EC 1.2.1.38
   N-Acetyl-L-glutamate5-phosphate + H + NADPH ⇌ N-Acetyl-L-glutamate5-semialdehyde + NADP + Orthophosphate  (cytosol)
   Genes: RPA2491

10. N2-Acetyl-L-ornithine2-oxoglutarate aminotransferase (R02283), EC 2.6.1.11
   N-Acetylornithine + 2-Oxoglutarate ⇌ N-Acetyl-L-glutamate5-semialdehyde + L-Glutamate  (cytosol)
   Genes: (RPA3732) or (RPA4773)

11. Acetyl-CoAL-glutamate N-acetyltransferase (R00259), EC 2.3.1.1
   Acetyl-CoA + L-Glutamate → N-Acetyl-L-glutamate + CoA + H  (cytosol)
   Genes: RPA0592

12. ATPL-glutamate 5-phosphotransferase (R00239), EC 2.7.2.11
   ATP + L-Glutamate → ADP + L-Glutamyl5-phosphate  (cytosol)
   Genes: RPA0163

13. L-Glutamate-5-semialdehydeNADP+ 5-oxidoreductase (phosphorylationg) (R03313), EC 1.2.1.41
   L-Glutamyl5-phosphate + H + NADPH ⇌ L-Glutamate5-semialdehyde + NADP + Orthophosphate  (cytosol)
   Genes: RPA0164

14. Urea amidohydrolase (R00131), EC 3.5.1.5
   2 H + H2O + Urea → CO2 + 2 NH3  (cytosol)
   Genes: RPA3660 and RPA3662 and RPA3663 and RPA3664 and RPA3658 and RPA4227

15. Ureacarbon-dioxide ligase (ADP-forming) (R00774), EC 6.3.4.6
   ATP + HCO3- + Urea → ADP + Urea-1-carboxylate + H + Orthophosphate  (cytosol)
   Genes: RPA1405

16. Urea-1-carboxylate amidohydrolase (R00005), EC 3.5.1.54
   Urea-1-carboxylate + 3 H + H2O → 2 CO2 + 2 NH3  (cytosol)
   Genes: RPA1466

17. L-Arginine carboxy-lyase (R00566), EC 4.1.1.19
   L-Arginine + H → Agmatine + CO2  (cytosol)
   Genes: RPA2051

18. 5-Methylthioadenosineorthophosphate (R01402), EC 2.4.2.28
   5'-Methylthioadenosine + Orthophosphate ⇌ Adenine + S-Methyl-5-thio-D-ribose1-phosphate  (cytosol)
   Genes: RPA4821

19. 4-aminobutanalNAD+ 1-oxidoreductase (R02549), EC 1.2.1.3
   4-Aminobutyraldehyde + H2O + NAD ⇌ 4-Aminobutanoate + 2 H + NADH  (cytosol)
   Genes: (RPA1206) or (RPA2153)

20. 4-Guanidinobutanamide amidohydrolase (R03180), EC 3.5.1.4
   4-Guanidinobutanamide + H2O → 4-Guanidinobutanoate + NH3  (cytosol)
   Genes: (RPA1700) or (RPA1734) or (RPA3440) or (RPA3628)